One subsystem of JX_bin_19_pep (JianfengLiu1/Biohydrogen_GEMs_iMeta), a genome-scale metabolic model of an organism or community that the file does not name: 8 reactions and 2 genes.
The model file names no subsystems; reactions are grouped by the subsystem or pathway that their identifiers have in BiGG, VMH, KEGG or MetaCyc, so a group may be only a fragment of its pathway.

reaction | equation | compartment | EC | gene rule | PMID
Murein D,D-endopeptidase (murein4px4px4p) (periplasm) | H2O + Three disacharide linked murein units (tetrapeptide crosslinked tetrapeptide (A2pm->D-ala) & tetrapeptide corsslinked tetrapeptide (A2pm->D-ala)) (middle of chain) → Three disacharide linked murein units (tetrapeptide crosslinked tetrapeptide (A2pm->D-ala), one uncrosslinked tetrapaptide) (middle of chain) | periplasm | - | JX_bin_19_GM001185 | -
Murein lytic transglycosylase (murein4px4p4p) (periplasm) | Three disacharide linked murein units (tetrapeptide crosslinked tetrapeptide (A2pm->D-ala), one uncrosslinked tetrapaptide) (middle of chain) → N-Acetyl-D-glucosamine(anhydrous)N-Acetylmuramyl-tetrapeptide + Two disacharide linked murein units, tetrapeptide corsslinked tetrapeptide (A2pm->D-ala) (middle of chain) | periplasm | - | JX_bin_19_GM000026 | -
N-Acetyl-D-glucosamine(anhydrous)N-Acetylmuramyl-tetrapeptide L,D-carboxypeptidase (periplasmic) | N-Acetyl-D-glucosamine(anhydrous)N-Acetylmuramyl-tetrapeptide + H2O → D-Alanine + N-Acetyl-D-glucosamine(anhydrous)N-Acetylmuramyl-tripeptide | periplasm | - | - | -
N-Acetyl-D-glucosamine(anhydrous)N-Acetylmuramyl-tripeptide amidase (periplasm) | N-Acetyl-D-glucosamine(anhydrous)N-Acetylmuramyl-tripeptide + H2O → L-alanine-D-glutamate-meso-2,6-diaminoheptanedioate + N-Acetyl-D-glucosamine(anhydrous)N-Acetylmuramic acid | periplasm | - | - | -
Tripeptide (LalaDgluMdap) transport via ABC system (periplasm) | L-alanine-D-glutamate-meso-2,6-diaminoheptanedioate [periplasm] + ATP [cytosol] + H2O [cytosol] → L-alanine-D-glutamate-meso-2,6-diaminoheptanedioate [cytosol] + ADP [cytosol] + H+ [cytosol] + Phosphate [cytosol] | several | - | - | -
UDP-N-acetylmuramate:L-alanyl-gamma-D-glutamyl-meso-diaminopimelate ligase | L-alanine-D-glutamate-meso-2,6-diaminoheptanedioate + ATP + UDP-N-acetylmuramate → ADP + H+ + Phosphate + UDP-N-acetylmuramoyl-L-alanyl-D-gamma-glutamyl-meso-2,6-diaminopimelate | cytosol | - | - | -
Murein D,D-endopeptidase (murein4px4p) (periplasm) | H2O + Two disacharide linked murein units, tetrapeptide corsslinked tetrapeptide (A2pm->D-ala) (middle of chain) → Two linked disacharide tetrapeptide murein units (uncrosslinked, middle of chain) | periplasm | - | JX_bin_19_GM001185 | -
Murein lytic transglycosylase (murein4p4p) (periplasm) | Two linked disacharide tetrapeptide murein units (uncrosslinked, middle of chain) → 2 N-Acetyl-D-glucosamine(anhydrous)N-Acetylmuramyl-tetrapeptide | periplasm | - | JX_bin_19_GM000026 | -

Subsystem: Murein Recycling